Published model iIT341: Channel-type facilitator
Organism: Helicobacter pylori 26695
1 reaction and 1 gene.
The model file names no subsystems; reactions are grouped by the subsystem or pathway that their identifiers have in BiGG, VMH, KEGG or MetaCyc, so a group may be only a fragment of its pathway.

1. nark
   Nitrite [cytosol] -> Nitrite [extraorganism]
   Genes: HP0313